Exchange and demand reactions in an organism or community that the file does not name
Subsystem of SRR9219846.asm1 (Gibbons-Lab/2021_microbiome_course_data), a genome-scale metabolic model of an organism or community that the file does not name. It holds 461 reactions.

Boundary reactions, cytosol, leaves the system: 2-Octaprenyl-6-hydroxyphenol; P-Cresol; S-Adenosyl-4-methylthio-2-oxobutanoate; Heme O C49H56FeN4O5; Lipoate (protein bound); Siroheme.
Boundary reactions, extracellular space, both ways: (R)-Propane-1,2-diol; (S)-Propane-1,2-diol; 1,4-alpha-D-glucan; 1,5-Diaminopentane; 2',3'-Cyclic AMP; 2',3'-Cyclic CMP; 2',3'-Cyclic GMP; 2',3'-Cyclic UMP; 2,3-diaminopropionate; 2,5-diketo-D-gluconate; Meso-2,6-Diaminoheptanedioate; 2-Aminoethylphosphonate; 2-Dehydro-3-deoxy-D-gluconate; 2-Dehydro-D-gluconate; 2 Hydroxymethyl phenol; N 2 methyl 3 5 dinitrophenyl 4 methyl 3 5 dinitroaniline; D-Glycerate 2-phosphate; 2-Phosphoglycolate; 3,4-Dihydroxyphenylacetaldehyde; N N bis 3 5 dinitrotolyl amine; 3 AMP; 3 CMP; Guanosine 3 phosphate; 3 Hydroxy 4 acetylthiobutanoic acid; 3-hydroxycinnamic acid; 3 Hydroxyphenylacetic acid C8H8O3; 3-(3-hydroxy-phenyl)propionate; 3-Methylbutanoic acid; 3-Oxoadipate; 3-Phospho-D-glycerate; 3 UMP; 4-Aminobutanoate; 4-aminobenzoyl-glutamate; 4-Amino-5-hydroxymethyl-2-methylpyrimidine; 4-Hydroxy-benzyl alcohol; 4 Hydroxyphenylacetic acid C8H8O3; 4-Hydroxyphenylacetaldehyde; 4-Hydroxyphenylacetate; Trans 4 Hydroxy L proline; 4-Hydroxy-L-threonine; 4 Oxopentanoate; 5-Dehydro-D-gluconate; 5'-deoxyribose; 5-Methylthio-5-deoxy-D-ribulose 1-phosphate; 5-Methylthio-D-ribose; 6 Aminopenicillanic acid; 6 acetylthiohexanoic acid; L-alanine-D-glutamate-meso-2,6-diaminoheptanedioate-D-alanine; L-alanine-D-glutamate-meso-2,6-diaminoheptanedioate; L-alanine-D-glutamate; L-alanine-L-glutamate; L-Cysteate; Acetate; Acetoacetate; Acetaldehyde; N-Acetyl-D-galactosamine 1-phosphate; N-Acetyl-D-galactosamine; N-Acetyl-D-glucosamine 1-phosphate; N-Acetyl-D-glucosamine; N-Acetyl-D-mannosamine; N-Acetylmuramate; N-Acetylneuraminate; Cis-Aconitate; O-Acetyl-L-serine; R Acetoin; Acetamide; Adenine; Adenosine; Agmatine; Aminoimidazole-riboside; 2-Oxoglutarate; Beta-Alanine; Ala L asp L; Ala L glu L; Ala-L-Thr-L; D-Alanine; L-Alanine; Ala-Gln; Ala-His; Ala-Leu; D-Alanyl-D-alanine; L-alanylglycine; L alaninylhistidine; L alaninylleucine; L alaninylthreonine; L alaninyltryptophan; D-Allose; Allantoin; AMP; N-Acetyl-D-glucosamine(anhydrous)N-Acetylmuramic acid; D Arabinose; L-Arabinose; Arbutin; L-Arginine; L-Ascorbate; L-Asparagine; Arsenite; Arsenate; L-Aspartate; Biotin; Butyrate (n-C4:0); Butanesulfonate; Butanesulfonate; Benzoate; Benzyl alcohol; Calcium; L-Carnosine; Catechol; Cellobiose; Cys Gly; Choline; Choline sulfate; N,N'-diacetylchitobiose; Citrate; Chloride; Carboxymycobactin T (R=8 carbon, final carbon is carboxyl group); CMP; CO2; Carbon monoxide; Co2+; Coprogen; Coprogen unloaded (no Fe(III)); Creatine cytosol; L-Carnitine; Cytosine; Crotonobetaine; Copper; Cu+; Hydrogen cyanide; Cyanate; D-Cysteine; L-Cysteine; Cytidine; Diacetylchitobiose; Deoxyadenosine; DAMP; Decanoate (n-C10:0); DCMP; Deoxycytidine; Dodecanoate (n-C12:0); DGMP; Deoxyguanosine; Dihydroxyacetone; DIMP C10H12N4O7P; Deoxyinosine; Dimethyl sulfide; Dimethyl sulfoxide; Dopamine; Deoxyribose; DTMP.
Boundary reactions, extracellular space, both ways: DUMP; Deoxyuridine; 1-deoxy-D-xylulose; D-Xylonate; Enterochelin; Ethanolamine; Ethanesulfonate; Ethanesulfonate; Ethanol; D-Fructose 6-phosphate; Flavin adenine dinucleotide oxidized; Formaldehyde; Iron(III) chelated carboxymycobactin T (R=8 carbon, final carbon is carboxyl group); Fe2+; Iron (Fe3+); Fe(III)dicitrate; 2-3-dihydroxybenzoylserine trimer-Fe-III; Ferric 2,3-dihydroxybenzoylserine; Fe(III)hydroxamate; Fe(III)hydoxamate, unloaded; Ferrypyoverdine P putida KT2440 specific; Fe-enterobactin; Generic ferrioxamine-Fe-III; Ferroxamine minus Fe(3); FMN C17H19N4O9P; Folate; Formate; N-Formimidoyl-L-glutamate; Formamide; D-Fructose; Fructoselysine; D-Fructuronate; L-Fucose; Fumarate; D-Glucose 1-phosphate; Sn-Glycero-3-phosphocholine; Sn-Glycero-3-phosphoethanolamine; Glycerophosphoglycerol; Sn-Glycero-3-phospho-1-inositol; Glycerophosphoserine; D-Glucose 6-phosphate; Alpha-D-Galactose 1-phosphate; Beta D-Galactose; D-Galactose; D Galactosamine C6H13NO5; D-Galactarate; D-Galactonate; L-Galactonate; D Galactarate; Galactitol; D-Galacturonate; D-Glucosamine 6-phosphate; D-Glucosamine; GDP; D-Glucose; Alpha D-glucose; D-Gluconate; D-Glucarate; D-Glucuronate 1-phosphate; D-Glucuronate; L-Glutamine; L-Glutamate; Beta-1,3/1,4-glucan (Barley, n=4, Glc beta1->3,4 Glc); Beta-1,3/1,4-glucan (Barley, n=6, Glc beta1->3,4 Glc); Gly asn L; Gly asp L; Gly-Cys; Glycine; Gly-Gln; Gly glu L; Gly-Leu; Gly-Met; Gly-Phe; Gly pro L C7H12N2O3; Gly-Tyr; D-Glyceraldehyde; Glycine betaine; Glycerol 2-phosphate; Glycerol 3-phosphate; (R)-Glycerate; Glycerol; Glycolate; L glycinylglutamine; L glycinylglutamate; Glycylglycine; Glycine-glycine-glutamine tripeptide; L Glycinylmethionine; Glycylphenylalanine; L glycinylserine; GMP; Guanosine; Oxidized glutathione; Reduced glutathione; GTP; Guanine; Hydrogen; Hydrogen peroxide; H2O; Hydrogen sulfide; H+; Bicarbonate; Hexadecanoate (n-C16:0); Hexadecenoate (n-C16:1); Hexanesulfonate; L-Histidine; L histidinylglycine; L histidinylhistidine; L-Homoserine; Heptanoate; Hydroquinone; Hexanoate (n-C6:0); Hypoxanthine; Isobutanol; Isocitrate; L-Idonate; L-Isoleucine; IMP; Indole 3 acetate; Indole; Myo-Inositol; Inosine; Isethionic acid; Iron bound extracellular staphyloferrin A; Iron bound extracellular staphyloferrin B; Isethionate; Potassium; D-Lactate; L-Lactate; Lactose; L-Leucine; Leucylleucine; Lipoate; Laminaribiose; Linoleic acid (all cis C18:2) n-6; L-Lysine; Lysine-glutamine-glycine tripeptide; L-Lyxose; 4-methylphenol; M-Xylene; Alpha Methyl D glucoside; D-Malate; L-Malate; Maltose; Maltoheptaose; Maltohexaose; Maltopentaose; Maltotriose; Maltotetraose; D-Mannose 6-phosphate; D-Mannose.
Boundary reactions, extracellular space, both ways: 2(alpha-D-Mannosyl)-D-glycerate; Beta Methylglucoside; Melibiose; Methanol; Met L ala L C8H16N2O3S; D-Methionine; L-Methionine; 1-O-methyl-Beta-D-glucuronate; L methionine R oxide; L Methionine S oxide; L-methionine-R-sulfoxide; L-Methionine Sulfoxide; Magnesium; Myo-Inositol hexakisphosphate; S-Methyl-L-methionine; Manganese; D-Mannitol; Molybdate; Methanesulfonate; (2R,4S)-2-methyl-2,3,3,4-tetrahydroxytetrahydrofuran; Nitrous oxide; Nicotinate; Ammonium; NMN; Nitrite; Nitrate; Nitric oxide; Nonanoate; O2; Superoxide anion; Oxaloacetate; Octadecanoate (n-C18:0); Octadecenoate (n-C18:1); Octanoate (n-C8:0); D-Ornithine; L Ornithine; Ornithine; Orotate; P-methyltoluene; Phenylacetic acid; Phenylacetaldehyde; Phenylethyl alcohol; Phenethylamine; Penicillin G C16H18N2O4S; Pentanesulfonate; Phosphoenolpyruvate; L-Phenylalanine; 10 Phenyldecanoic acid; 7 Phenylheptanoic acid; 6 Phenylhexanoic acid; Protoheme; 9 Phenylnonanoic acid; 8 Phenyloctanoic acid; 5 phenylvaleric acid; Phosphate; Pimelate; (R)-Pantothenate; Propionate (n-C3:0); Propanal; Phosphonate; Diphosphate; Phenylpropanoate; Phosphonate; L-Proline; L-Prolinylglycine; Proline-histidine-glutamine tripeptide; O-Phospho-L-serine; Pseudouridine; Pentanoate; Putrescine; Petroselaidic acid; Pyridoxamine; Pyridoxal; Pyridoxine; Pyoverdine P putida specific; Pyruvate; Quinate; Alpha-D-Ribose 5-phosphate; Raffinose; D-Ribose; Riboflavin C17H20N4O6; L-Rhamnose; N Ribosylnicotinamide; Sulfur; Salmochelin-S2-Fe-III; Salmochelin-S4; Salmochelin-S4-Fe-III; Salmochelin-SX; Salicin; D-Sorbitol; Selenate; D-Serine; L-Serine; Serine-glutamine-glycine tripeptide; Siroheme; Shikimate; Selenite; Sulfite; Sulfate; Spermidine; Staphyloferrin A; Staphyloferrin B; Succinate; Sucrose; Sulfoacetate; Sulfoacetate; D-Tagatose; D-tartrate; L-tartrate; Taurine; Thiocyanate; Tetrathionate; Tagatose; Thiamin; L-Threonine; L-Threonine O-3-phosphate; Thymine; Thymidine; Trimethylamine; Trimethylamine N-oxide; 2 4 6 Trinitrotoluene; Toluene; Trehalose; L-Tryptophan; Thiosulfate; Tetradecanoate (n-C14:0); Tetradecenoate (n-C14:1); Trithionate; Tyramine; L-Tyrosine; Phosphotyrosine; UDP-N-acetyl-D-glucosamine; Undecaprenyl diphosphate; Undecaprenyl phosphate; UDP-N-acetyl-D-galactosamine; UDPglucose; UDPgalactose; UDP-D-glucuronate; UMP; Uracil; Urate; Urea; Uridine; Vaccenic acid; D Valine; L-Valine; Xanthine; Xanthosine 5'-phosphate; Xanthosine; Xylotriose.
Boundary reactions, extracellular space, both ways: D-Xylose; Xylan (4 backbone units, 1 glcur side chain); Xylobiose; L-Xylulose; Zinc.